SRR9220047.asm1 (Gibbons-Lab/2021_microbiome_course_data): Cell Envelope Biosynthesis
Organism: an organism or community that the file does not name
40 reactions and 26 genes.
The model file names no subsystems; reactions are grouped by the subsystem or pathway that their identifiers have in BiGG, VMH, KEGG or MetaCyc, so a group may be only a fragment of its pathway.

1. 3-hydroxyacyl-[acyl-carrier-protein] dehydratase (n-C8:0), EC 2.3.1.-, 2.3.1.85, 2.3.1.86, 4.2.1.58, 4.2.1.59, 4.2.1.61
   (R)-3-Hydroxyoctanoyl-[acyl-carrier protein] => H2O + Trans-Oct-2-enoyl-[acyl-carrier protein]  (cytosol)
   Genes: k141_68_39

2. Enoyl-[acyl-carrier-protein] reductase (NADH) (n-C8:0), EC 2.3.1.-
   H+ + NADH + Trans-Oct-2-enoyl-[acyl-carrier protein] => NAD+ + Octanoyl-ACP (n-C8:0ACP)  (cytosol)
   Genes: k141_35_7

3. Fatty-acyl-ACP hydrolase, EC 3.1.2.21
   H2O + Octanoyl-ACP (n-C8:0ACP) => Acyl carrier protein + H+ + Octanoate (n-C8:0)  (cytosol)

4. Acyl-[acyl-carrier-protein] synthetase  (n-C14:1), EC 6.2.1.20
   Acyl carrier protein + ATP + Tetradecenoate (n-C14:1) => AMP + Diphosphate + Cis-tetradec-7-enoyl-[acyl-carrier protein] (n-C14:1)  (cytosol)
   Genes: k141_160_40

5. Fatty-acyl-ACP hydrolase, EC 3.1.2.14
   H2O + Cis-tetradec-7-enoyl-[acyl-carrier protein] (n-C14:1) => Acyl carrier protein + H+ + Tetradecenoate (n-C14:1)  (cytosol)
   Genes: k141_24_2

6. Acyl-[acyl-carrier-protein] synthetase  (n-C16:1)
   Acyl carrier protein + ATP + Hexadecenoate (n-C16:1) => AMP + Cis-hexadec-9-enoyl-[acyl-carrier protein] (n-C16:1) + Diphosphate  (cytosol)
   Genes: k141_160_40

7. Fatty-acyl-ACP hydrolase, EC 3.1.2.14
   H2O + Cis-hexadec-9-enoyl-[acyl-carrier protein] (n-C16:1) => Acyl carrier protein + H+ + Hexadecenoate (n-C16:1)  (cytosol)
   Genes: k141_24_2

8. Acyl-[acyl-carrier-protein] synthetase  (n-C12:0), EC 6.2.1.
   Acyl carrier protein + ATP + Dodecanoate (n-C12:0) => AMP + Dodecanoyl-ACP (n-C12:0ACP) + Diphosphate  (cytosol)
   Genes: k141_160_40

9. Fatty-acyl-ACP hydrolase, EC 3.1.2.21
   Dodecanoyl-ACP (n-C12:0ACP) + H2O => Acyl carrier protein + Dodecanoate (n-C12:0) + H+  (cytosol)
   Genes: k141_24_2

10. Acyl-[acyl-carrier-protein] synthetase  (n-C8:0), EC 6.2.1.
   Acyl carrier protein + ATP + Octanoate (n-C8:0) => AMP + Octanoyl-ACP (n-C8:0ACP) + Diphosphate  (cytosol)
   Genes: k141_160_40

11. Enoyl-[acyl-carrier-protein] reductase (NADPH) (n-C8:0), EC 2.3.1.86
   H+ + NADPH + Trans-Oct-2-enoyl-[acyl-carrier protein] => NADP+ + Octanoyl-ACP (n-C8:0ACP)  (cytosol)
   Genes: k141_35_7

12. D-alanine-D-alanine ligase (reversible), EC 6.3.2.4
   2 D-Alanine + ATP <=> ADP + D-Alanyl-D-alanine + H+ + Phosphate  (cytosol)
   Genes: k141_118_2

13. UDP-N-acetylmuramoyl-L-alanyl-D-glutamyl-meso-2,6-diaminopimeloyl-D-alanyl-D-alanine synthetase, EC 6.3.2.10
   D-Alanyl-D-alanine + ATP + UDP-N-acetylmuramoyl-L-alanyl-D-gamma-glutamyl-meso-2,6-diaminopimelate => ADP + H+ + Phosphate + UDP-N-acetylmuramoyl-L-alanyl-D-glutamyl-meso-2,6-diaminopimeloyl-D-alanyl-D-alanine  (cytosol)
   Genes: k141_118_3

14. Phospho-N-acetylmuramoyl-pentapeptide-transferase (meso-2,6-diaminopimelate), EC 2.7.8.13
   Undecaprenyl phosphate + UDP-N-acetylmuramoyl-L-alanyl-D-glutamyl-meso-2,6-diaminopimeloyl-D-alanyl-D-alanine => Undecaprenyl-diphospho-N-acetylmuramoyl-L-alanyl-D-glutamyl-meso-2,6-diaminopimeloyl-D-alanyl-D-alanine + UMP  (cytosol)
   Genes: k141_178_47

15. UDP-N-acetylglucosamine-N-acetylmuramyl-(pentapeptide)pyrophosphoryl-undecaprenol N-acetylglucosamine transferase, EC 2.4.1.227
   UDP-N-acetyl-D-glucosamine + Undecaprenyl-diphospho-N-acetylmuramoyl-L-alanyl-D-glutamyl-meso-2,6-diaminopimeloyl-D-alanyl-D-alanine => H+ + Undecaprenyl-diphospho-N-acetylmuramoyl-(N-acetylglucosamine)-L-ala-D-glu-meso-2,6-diaminopimeloyl-D-ala-D-ala + UDP  (cytosol)
   Genes: k141_178_49

16. Fatty-acid-CoA thioesterase (dodecanoate), EC 3.1.2.2
   Dodecanoyl-CoA (n-C12:0CoA) + H2O => CoA + Dodecanoate (n-C12:0) + H+  (cytosol)

17. Fatty-acid-CoA thioesterase (tetradecanoate), EC 3.1.2.2
   H2O + Tetradecanoyl-CoA (n-C14:0CoA) => CoA + H+ + Tetradecanoate (n-C14:0)  (cytosol)

18. Fatty-acid-CoA thioesterase (hexadecanoate), EC 3.1.2.2, 3.1.2.22
   H2O + Palmitoyl-CoA (n-C16:0CoA) => CoA + H+ + Hexadecanoate (n-C16:0)  (cytosol)

19. Fatty-acid-CoA thioesterase (octadecanoate), EC 3.1.2.2
   H2O + Stearoyl-CoA (n-C18:0CoA) => CoA + H+ + Octadecanoate (n-C18:0)  (cytosol)

20. Fatty-acid-CoA thioesterase (octadecenoate)
   H2O + Octadecenoyl-CoA (n-C18:1CoA) => CoA + H+ + Octadecenoate (n-C18:1)  (cytosol)

21. Fatty-acid-CoA ligase (tetradecenoate transport via vectoral Co-A coupling)
   ATP [cytosol] + CoA [cytosol] + H+ [periplasm] + Tetradecenoate (n-C14:1) [periplasm] => AMP [cytosol] + H+ [cytosol] + Diphosphate [cytosol] + Tetradecenoyl-CoA (n-C14:1CoA) [cytosol]

22. Fatty-acid-CoA thioesterase (tetradecenoate)
   H2O + Tetradecenoyl-CoA (n-C14:1CoA) => CoA + H+ + Tetradecenoate (n-C14:1)  (cytosol)

23. Fatty-acid-CoA ligase (hexadecenoate transport via vectoral Co-A coupling)
   ATP [cytosol] + CoA [cytosol] + H+ [periplasm] + Hexadecenoate (n-C16:1) [periplasm] => AMP [cytosol] + H+ [cytosol] + Hexadecenoyl-CoA (n-C16:1CoA) [cytosol] + Diphosphate [cytosol]

24. Fatty-acid-CoA thioesterase (hexadecenoate)
   H2O + Hexadecenoyl-CoA (n-C16:1CoA) => CoA + H+ + Hexadecenoate (n-C16:1)  (cytosol)

25. Glucosamine-1-phosphate N-acetyltransferase, EC 2.3.1.157, 2.3.1.4
   Acetyl-CoA + D-Glucosamine 1-phosphate => N-Acetyl-D-glucosamine 1-phosphate + CoA + H+  (cytosol)
   Genes: k141_124_25

26. UDP-N-acetylglucosamine diphosphorylase, EC 2.7.7.23
   N-Acetyl-D-glucosamine 1-phosphate + H+ + UTP => Diphosphate + UDP-N-acetyl-D-glucosamine  (cytosol)
   Genes: k141_124_25

27. UDP-N-acetylglucosamine 1-carboxyvinyltransferase, EC 2.5.1.7
   Phosphoenolpyruvate + UDP-N-acetyl-D-glucosamine => Phosphate + UDP-N-acetyl-3-O-(1-carboxyvinyl)-D-glucosamine  (cytosol)
   Genes: k141_119_11 or k141_49_2

28. UDP-N-acetylenolpyruvoylglucosamine reductase, EC 1.3.1.98
   H+ + NADPH + UDP-N-acetyl-3-O-(1-carboxyvinyl)-D-glucosamine => NADP+ + UDP-N-acetylmuramate  (cytosol)
   Genes: k141_175_13

29. UDP-N-acetylmuramoyl-L-alanine synthetase, EC 6.3.2.8
   L-Alanine + ATP + UDP-N-acetylmuramate => ADP + H+ + Phosphate + UDP-N-acetylmuramoyl-L-alanine  (cytosol)
   Genes: k141_80_42

30. UDP-N-acetylmuramoyl-L-alanyl-D-glutamate synthetase, EC 6.3.2.9
   ATP + D-Glutamate + UDP-N-acetylmuramoyl-L-alanine => ADP + H+ + Phosphate + UDP-N-acetylmuramoyl-L-alanyl-D-glutamate  (cytosol)
   Genes: k141_178_48

31. UDP-N-acetylmuramoyl-L-alanyl-D-glutamyl-meso-2,6-diaminopimelate synthetase, EC 6.3.2.13
   Meso-2,6-Diaminoheptanedioate + ATP + UDP-N-acetylmuramoyl-L-alanyl-D-glutamate => ADP + H+ + Phosphate + UDP-N-acetylmuramoyl-L-alanyl-D-gamma-glutamyl-meso-2,6-diaminopimelate  (cytosol)
   Genes: k141_118_3 or k141_178_48 or k141_33_43

32. UTP-glucose-1-phosphate uridylyltransferase (irreversible), EC 2.7.7.64, 2.7.7.9
   D-Glucose 1-phosphate + H+ + UTP => Diphosphate + UDPglucose  (cytosol)
   Genes: k141_152_10 or k141_168_17 or k141_49_35 or (k141_168_17 and k141_49_35)

33. Glutamine-fructose-6-phosphate transaminase, EC 2.6.1.16
   D-Fructose 6-phosphate + L-Glutamine => D-Glucosamine 6-phosphate + L-Glutamate  (cytosol)
   Genes: k141_113_13 or k141_114_2

34. Phosphoglucosamine mutase, EC 5.4.2.10
   D-Glucosamine 1-phosphate <=> D-Glucosamine 6-phosphate  (cytosol)
   Genes: k141_196_4 or k141_78_30

35. Glutamate racemase, EC 5.1.1.3
   D-Glutamate <=> L-Glutamate  (cytosol)
   Genes: k141_35_13

36. Myo-inositol 1-phosphatase, EC 3.1.3.25
   H2O + 1D-myo-Inositol 1-phosphate => Myo-Inositol + Phosphate  (cytosol)
   Genes: k141_180_50

37. Undecaprenyl-diphosphatase
   H2O + Undecaprenyl diphosphate => H+ + Phosphate + Undecaprenyl phosphate  (cytosol)
   Genes: k141_180_26 or k141_85_11

38. Undecaprenyl-diphosphatase (periplasm)
   H2O + Undecaprenyl diphosphate => H+ + Phosphate + Undecaprenyl phosphate  (extracellular space)
   Genes: k141_180_26

39. GDP-mannose phyrophosphatase, EC 3.6.1.-, 3.6.1.21
   GDP-D-mannose + H2O => GMP + 2 H+ + D-Mannose 1-phosphate  (cytosol)

40. Mannose-1-phosphate guanylyltransferase (GDP), EC 2.7.7.22
   GDP + H+ + D-Mannose 1-phosphate => GDP-D-mannose + Phosphate  (cytosol)
   Genes: k141_152_10

Genes: k141_68_39, k141_160_40, k141_118_2, k141_35_7, k141_24_2, k141_124_25, k141_152_10, k141_168_17, k141_49_35, k141_113_13, k141_114_2, k141_35_13, k141_180_50, k141_178_47, k141_196_4, k141_78_30, k141_118_3, k141_178_48, k141_33_43, k141_119_11, k141_49_2, k141_178_49, k141_80_42, k141_175_13, k141_180_26, k141_85_11